AGORA2 Staphylococcus aureus M1253: Pyrimidine catabolism
Organism: Staphylococcus aureus M1253
10 reactions and 4 genes.

1. DCMP Deaminase, EC 3.5.4.12
   dCMP + H2O + H+ <-> dUMP + Ammonium  (cytosol)
   Genes: U7E_RS16140

2. 5-Nucleotidase (dUMP), EC 3.1.3.5, 3.1.3.89
   dUMP + H2O -> Deoxyuridine + phosphate  (cytosol)
   Genes: U7E_RS08355

3. 5-Nucleotidase (UMP), EC 3.1.3.5
   H2O + UMP -> phosphate + Uridine  (cytosol)
   Genes: U7E_RS08355

4. Pyrimidine-Nucleoside Phosphorylase (Uracil), EC 2.4.2.2, 2.4.2.3
   phosphate + Uridine <-> alpha-D-Ribose 1-phosphate + uracil  (cytosol)
   Genes: U7E_RS05400

5. pyrimidine nucleoside phosphorylase cytosine, EC 2.4.2.2
   cytosine + alpha-D-Ribose 1-phosphate <-> Cytidine + phosphate  (cytosol)
   Genes: U7E_RS05400

6. Cytidine Deaminase, EC 3.5.4.5
   Cytidine + H2O + H+ -> Ammonium + Uridine  (cytosol)
   Genes: U7E_RS16040

7. 5-Nucleotidase (dCMP), EC 3.1.3.5, 3.1.3.89
   dCMP + H2O -> Deoxycytidine + phosphate  (cytosol)
   Genes: U7E_RS08355

8. Deoxycytidine Deaminase, EC 3.5.4.5
   Deoxycytidine + H2O + H+ -> Deoxyuridine + Ammonium  (cytosol)
   Genes: U7E_RS16040

9. 5-Nucleotidase (CMP), EC 3.1.3.5, 3.1.3.91
   CMP + H2O -> Cytidine + phosphate  (cytosol)
   Genes: U7E_RS08355

10. 5-Nucleotidase (dTMP), EC 3.1.3.35, 3.1.3.5, 3.1.3.89
   dTMP + H2O -> phosphate + Thymidine  (cytosol)
   Genes: U7E_RS08355